Pyrimidine catabolism in an organism or community that the file does not name
Subsystem of NT5026 (franciscozorrilla/melanie_screen_GEMs), a genome-scale metabolic model of an organism or community that the file does not name. It holds 3 reactions and 4 genes.
The model file names no subsystems; reactions are grouped by the subsystem or pathway that their identifiers have in BiGG, VMH, KEGG or MetaCyc, so a group may be only a fragment of its pathway.

reaction | equation | compartment | EC | gene rule | PMID
Dihydropyrimidinase (5,6-dihydrouracil) | 5,6-dihydrouracil + H2O -> H+ + N-Carbamoyl-beta-alanine | cytosol | 3.5.2.2 | NZ_CP022464_2_3468 or NZ_CP022464_2_832 | -
B-ureidopropionase | 2 H+ + H2O + N-Carbamoyl-beta-alanine -> Beta-Alanine + CO2 + Ammonium | cytosol | 3.5.1.6 | NZ_CP022464_2_1035 | -
Dihydrouracil dehydrogenase (NADP) | 5,6-dihydrouracil + Nicotinamide adenine dinucleotide phosphate <-> H+ + Nicotinamide adenine dinucleotide phosphate - reduced + Uracil | cytosol | 1.3.1.2 | NZ_CP022464_2_3820 | -

Genes: NZ_CP022464_2_3468, NZ_CP022464_2_832, NZ_CP022464_2_3820, NZ_CP022464_2_1035